Pyrimidine catabolism in an organism or community that the file does not name
Subsystem of 1338 (emmaatlls/git_repository_emma), a genome-scale metabolic model of an organism or community that the file does not name. It holds 5 reactions and 4 genes.
The model file names no subsystems; reactions are grouped by the subsystem or pathway that their identifiers have in BiGG, VMH, KEGG or MetaCyc, so a group may be only a fragment of its pathway.

1. Dihydropyrimidinase (dihydrothymine) (DHPM2), EC 3.5.2.2
   5,6-Dihydrothymine + H2O → 3-Ureidoisobutyrate + H+  (cytosol)
   Genes: JHFHOD_01021

2. Beta-ureidopropionase (D-3-amino-isobutanoate forming) (BUP2)
   3-Ureidoisobutyrate + H2O + 2 H+ → D-3-Amino-isobutanoate + CO2 + Ammonium  (cytosol)
   Genes: JHFHOD_01020

3. Dihydrouracil dehydrogenase (NADP) (DURAD), EC 1.3.1.2
   5,6-dihydrouracil + Nicotinamide adenine dinucleotide phosphate ⇌ H+ + Nicotinamide adenine dinucleotide phosphate - reduced + Uracil  (cytosol)
   Genes: JHFHOD_01018 and JHFHOD_01019

4. Dihydrothymin dehydrogenase (NADP) (DURAD2), EC 1.3.1.2
   5,6-Dihydrothymine + Nicotinamide adenine dinucleotide phosphate ⇌ H+ + Nicotinamide adenine dinucleotide phosphate - reduced + Thymine  (cytosol)
   Genes: JHFHOD_01018 and JHFHOD_01019

5. B-ureidopropionase (UPPN), EC 3.5.1.6
   N-Carbamoyl-beta-alanine + H2O + 2 H+ → Beta-Alanine + CO2 + Ammonium  (cytosol)
   Genes: JHFHOD_01020

Genes: JHFHOD_01020, JHFHOD_01021, JHFHOD_01018, JHFHOD_01019